One subsystem of EMBL GEMs Ramlibacter tataouinensis TTB310, a genome-scale metabolic model of Ramlibacter tataouinensis TTB310: 5 reactions and 2 genes.
The model file names no subsystems; reactions are grouped by the subsystem or pathway that their identifiers have in BiGG, VMH, KEGG or MetaCyc, so a group may be only a fragment of its pathway.

- D-Galactarate [extracellular space] + H+ [extracellular space] <=> D-Galactarate [cytosol] + H+ [cytosol]. D-galactarte transport via proton symport, reversible, no gene assigned.
- D-Glucarate [extracellular space] + H+ [extracellular space] <=> D-Glucarate [cytosol] + H+ [cytosol]. D-glucarate transport via proton symport, reversible, no gene assigned.
- 3-hydroxycinnamic acid [extracellular space] + H+ [extracellular space] <=> 3-hydroxycinnamic acid [cytosol] + H+ [cytosol]. 3-hydroxycinnamic acid transport via proton symport, reversible, encoded by WP_013900905.1.
- 3-(3-hydroxy-phenyl)propionate [extracellular space] + H+ [extracellular space] <=> 3-(3-hydroxy-phenyl)propionate [cytosol] + H+ [cytosol]. 3-(3-hydroxyphenyl)propionate transport via proton symport, reversible, encoded by WP_013900905.1.
- H+ [extracellular space] + Phenylpropanoate [extracellular space] <=> H+ [cytosol] + Phenylpropanoate [cytosol]. 3-phenylpropionate transport via proton symport, reversible, encoded by WP_013900783.1.

Subsystem: Putative Transporters